119857.297 (emmamglass/PATHGENN): Biotin metabolism
Organism: Francisella tularensis subsp. holarctica
7 reactions and 10 genes.
The model file names no subsystems; reactions are grouped by the subsystem or pathway that their identifiers have in BiGG, VMH, KEGG or MetaCyc, so a group may be only a fragment of its pathway.
Gene identifiers with a prefix, such as ftl:FTL_1276, appear to be sequence matches in KEGG and can belong to other species.

reaction | equation | compartment | EC | gene rule | PMID
Biotin:CoA ligase (AMP-forming) | BIOT + ATP -> Biotinyl-5-AMP + PPi | cytosol | 6.2.1.11, 6.3.4.10, 6.3.4.11 | ftl:FTL_1276 or ftu:FTT_0477c | -
Biotinyl-5'-AMP:apo-[carboxylase] ligase (AMP-forming) | Apo-[carboxylase] + Biotinyl-5-AMP <-> Holo-[carboxylase] + AMP + 2 H+ | cytosol | 6.3.4.10, 6.3.4.11, 6.3.4.15 | ftl:FTL_1276 or ftu:FTT_0477c | -
S-Adenosyl-L-Methionine:Malonyl-Coa O-Methyltransferase | S-Adenosyl-L-methionine + Malonyl-CoA <-> Malonyl-CoA methyl ester + S-Adenosyl-homocysteine | cytosol | 2.1.1.197 | fts:F92_02220 or fth:FTH_1247 | -
Pimelyl-[Acyl-Carrier Protein] Methyl Ester Hydrolase | O-[S-(6-methoxycarbonylhexanoyl)pantetheine-4'-phosphoryl]-L-serine(1-) residue + H2O <-> 7-Hydroxy-7-oxoheptanoyl-[acyl-carrier protein] + Methanol | cytosol | 3.1.1.85 | ftu:FTT_0941c | -
6-Carboxyhexanoyl-Coa:L-Alanine C-Carboxyhexanoyltransferase (Decarboxylating) | Pimeloyl-CoA + L-Alanine + H+ <-> 8-Amino-7-oxononanoate + CoA + CO2 | cytosol | 2.3.1.47 | ftl:FTL_1273 or ptt:VY86_14285 | -
7,8-diaminonanoate transaminase | 8-Amino-7-oxononanoate + S-Adenosyl-L-methionine <-> S-Adenosyl-4-methylthio-2-oxobutanoate + 7-8-Diaminononanoate | cytosol | 2.6.1.62 | ftl:FTL_1271 | -
7,8-Diaminononanoate:carbon-dioxide cyclo-ligase | 7-8-Diaminononanoate + ATP + CO2 -> Dethiobiotin + ADP + Phosphate + 3 H+ | cytosol | 6.3.3.3 | ftl:FTL_1275 or sgl:SG1466 | -